One subsystem of YT_bin_29_pep (JianfengLiu1/Biohydrogen_GEMs_iMeta), a genome-scale metabolic model of an organism or community that the file does not name: 8 reactions and 3 genes.
The model file names no subsystems; reactions are grouped by the subsystem or pathway that their identifiers have in BiGG, VMH, KEGG or MetaCyc, so a group may be only a fragment of its pathway.

1. Glycerophosphodiester phosphodiesterase (Glycerophosphocholine)
   Sn-Glycero-3-phosphocholine + H2O → Choline + Glycerol 3-phosphate + H+  (extracellular space)
   Genes: YT_bin_29_GM000623

2. Glycerophosphodiester phosphodiesterase (Glycerophosphoethanolamine)
   Glycerophosphoglycerol + H2O → Glycerol 3-phosphate + Glycerol + H+  (extracellular space)
   Genes: YT_bin_29_GM000623

3. Glycerophosphodiester phosphodiesterase (Glycerophosphoserine)
   Glycerophosphoserine + H2O → Glycerol 3-phosphate + H+ + L-Serine  (extracellular space)
   Genes: YT_bin_29_GM000623

4. Glycerophosphodiester phosphodiesterase (Glycerophosphoglycerol)
   Glycerophosphoglycerol [extracellular space] + H2O [cytosol] → Glycerol 3-phosphate [cytosol] + Glycerol [cytosol] + H+ [cytosol]
   Genes: YT_bin_29_GM000623

5. NAD diphosphatase, peroxisomal
   H2O + NAD+ ⇌ AMP + NMN + 2 H+  (cytosol)
   Genes: YT_bin_29_GM000012

6. 2-methylpropanoyl-CoA enzyme N6-dihydrolipoyllysine
   Dihydrolipoamide + Isobutyryl-CoA ⇌ S-(2-Methylpropanoyl)-dihydrolipoamide + CoA + H+  (cytosol)
   Genes: YT_bin_29_GM001077

7. BKDC
   S-(2-Methylpropanoyl)-dihydrolipoamide + CoA + H+ ⇌ Dihydrolipoamide + Isobutyryl-CoA  (cytosol)

Boundary reactions, extracellular space, both ways: D-Glucarate.

Genes: YT_bin_29_GM001077, YT_bin_29_GM000623, YT_bin_29_GM000012

Subsystem: Lipid Metabolism